# Lipoic acid metabolism - Bifidobacterium animalis subsp. lactis Bi-07
KEGG pathway bls00785
Organism: Bifidobacterium animalis subsp. lactis Bi-07 (Prokaryotes > Bacteria > Actinomycetota > Bifidobacterium)
Projected from a reference pathway through KEGG orthologs, so not all of it need apply to this organism.
Class: Metabolism > Metabolism of cofactors and vitamins

[Reactions]
- Enzyme N6-(dihydrolipoyl)lysine <=> Enzyme N6-(lipoyl)lysine. Enzyme N6-(dihydrolipoyl)lysine + NAD+ <=> Enzyme N6-(lipoyl)lysine + NADH + H+ (R07618, EC 1.8.1.4). Catalysed by dihydrolipoyl dehydrogenase: W91_0727.
- Dihydrolipoylprotein <=> Lipoylprotein. Dihydrolipoylprotein + NAD+ <=> Lipoylprotein + NADH + H+ (R03815, EC 1.8.1.4). Catalysed by dihydrolipoyl dehydrogenase: W91_0727.
- (R)-Lipoate => Lipoyl-AMP. ATP + (R)-Lipoate <=> Diphosphate + Lipoyl-AMP (R07770, EC 6.3.1.20). Catalysed by lipoate---protein ligase: W91_1396.
- Octanoic acid => [Lipoyl-carrier protein E2]-N6-octanoyl-L-lysine. ATP + Octanoic acid + Lipoyl-carrier protein E2 <=> [Lipoyl-carrier protein E2]-N6-octanoyl-L-lysine + AMP + Diphosphate (R12429, EC 6.3.1.20). Catalysed by lipoate---protein ligase: W91_1396.
- (R)-Lipoate => Lipoylprotein. ATP + (R)-Lipoate + Glycine cleavage system H <=> Lipoylprotein + AMP + Diphosphate (R12433, EC 6.3.1.20). Catalysed by lipoate---protein ligase: W91_1396.
- Dihydrolipoate => Dihydrolipoyl-AMP. ATP + Dihydrolipoate <=> Dihydrolipoyl-AMP + Diphosphate (R12434). Catalysed by lipoate---protein ligase: W91_1396.
- (R)-Lipoate => Enzyme N6-(lipoyl)lysine. ATP + (R)-Lipoate + Lipoyl-carrier protein E2 <=> Enzyme N6-(lipoyl)lysine + AMP + Diphosphate (R12449, EC 6.3.1.20). Catalysed by lipoate---protein ligase: W91_1396.

[Other genes on the map]
- W91_1403: Glycine cleavage system H protein [K02437]
